Organism: Homo sapiens
Category: Metabolite Pathway / Metabolic

Summary
A triglyceride (TG, triacylglycerol, TAG, or triacylglyceride) is an ester derived from glycerol and three fatty acids. Triglycerides are the main constituents of body fat in humans and other animals, as well as vegetable fat. They are also present in the blood to enable the bidirectional transference of adipose fat and blood glucose from the liver, and are a major component of human skin oils. (Wikipedia) De novo biosynthesis of triglycerides is also known as the phosphatidic acid pathway, and it is mainly associated with the liver and adipose tissue. All membrane-localized enzymes are coloured dark green in the image. First, dihydroxyacetone phosphate (or glycerone phosphate) from glycolysis is used by the cytosolic enzyme glycerol-3-phosphate dehydrogenase [NAD(+)] to synthesize sn-glycerol 3-phosphate. Second, the mitochondrial outer membrane enzyme glycerol-3-phosphate acyltransferase esterifies an acyl-group to the sn-1 position of sn-glycerol 3-phosphate to form 1-acyl-sn-glycerol 3-phosphate (lysophosphatidic acid or LPA). The next three steps are localized to the endoplasmic reticulum membrane. The enzyme 1-acyl-sn-glycerol-3-phosphate acyltransferase converts LPA into phosphatidic acid (1,2-diacyl-sn-glycerol 3-phosphate) by esterifying an acyl-group to the sn-2 position of the glycerol backbone. Next, magnesium-dependent phosphatidate phosphatase catalyzes the conversion of phosphatidic acid into diacylglycerol. Last, the enzyme diacylglycerol O-acyltransferase synthesizes triacylglycerol from diacylglycerol and a fatty acyl-CoA.

Reactions and transport
1. NADH + Dihydroxyacetone phosphate + Hydrogen Ion => NAD + Glycerol 3-phosphate; catalyst: Glycerol-3-phosphate dehydrogenase [NAD(+)], cytoplasmic (GPD1)
2. gamma-Linolenoyl-CoA + Glycerol 3-phosphate => Coenzyme A + LPA(18:3(6Z,9Z,12Z)/0:0); catalyst: Glycerol-3-phosphate acyltransferase 1, mitochondrial (GPAM)
3. Stearoyl-CoA + LPA(18:3(6Z,9Z,12Z)/0:0) => Coenzyme A + PA(18:3(6Z,9Z,12Z)/18:0); catalyst: 1-acyl-sn-glycerol-3-phosphate acyltransferase alpha (AGPAT1)
4. PA(18:3(6Z,9Z,12Z)/18:0) + Water => DG(18:3(6Z,9Z,12Z)/18:0/0:0) + Phosphate; catalyst: Phosphatidate phosphatase LPIN1 (LPIN1)
5. Eicosapentaenoyl-CoA + DG(18:3(6Z,9Z,12Z)/18:0/0:0) => Coenzyme A + TG(18:3(6Z,9Z,12Z)/18:0/20:5(5Z,8Z,11Z,14Z,17Z)); catalyst: Diacylglycerol O-acyltransferase 1 (DGAT1)

Linked pathways
Glycolysis via Dihydroxyacetone phosphate

Proteins
Glycerol-3-phosphate acyltransferase 1, mitochondrial (GPAM, Q9HCL2); Glycerol-3-phosphate dehydrogenase [NAD(+)], cytoplasmic (GPD1, P21695); 1-acyl-sn-glycerol-3-phosphate acyltransferase alpha (AGPAT1, Q99943); Diacylglycerol O-acyltransferase 1 (DGAT1, O75907); Phosphatidate phosphatase LPIN1 (LPIN1, Q14693)

Metabolites
Coenzyme A; DG(18:3(6Z,9Z,12Z)/18:0/0:0); Dihydroxyacetone phosphate; Eicosapentaenoyl-CoA; Glycerol 3-phosphate; Hydrogen Ion; LPA(18:3(6Z,9Z,12Z)/0:0); NAD; NADH; PA(18:3(6Z,9Z,12Z)/18:0); Phosphate; Stearoyl-CoA; TG(18:3(6Z,9Z,12Z)/18:0/20:5(5Z,8Z,11Z,14Z,17Z)); Water; gamma-Linolenoyl-CoA

References
PMID 18238778, PMID 21873652, PMID 16214399, PMID 8944226, PMID 24549054, PMID 7772607, PMID 14702039, PMID 17974005

Pathway: De Novo Triacylglycerol Biosynthesis TG(18:3(6Z,9Z,12Z)/18:0/20:5(5Z,8Z,11Z,14Z,17Z)) (SMP0024465, PW025340)